Pathway: Terpenoid backbone biosynthesis - Pantoea ananatis AJ13355
KEGG pathway paj00900
Organism: Pantoea ananatis AJ13355 (Prokaryotes > Bacteria > Enterobacteria > Pantoea)
Projected from a reference pathway through KEGG orthologs, so not all of it need apply to this organism.
Class: Metabolism > Metabolism of terpenoids and polyketides

Terpenoids, also known as isoprenoids, are a large class of natural products consisting of isoprene (C5) units. There are two biosynthetic pathways, the mevalonate pathway and the non-mevalonate pathway or the MEP/DOXP pathway, for the terpenoid building blocks: isopentenyl diphosphate (IPP) and dimethylallyl diphosphate (DMAPP). The action of prenyltransferases then generates higher-order building blocks: geranyl diphosphate (GPP), farsenyl diphosphate (FPP), and geranylgeranyl diphosphate (GGPP), which are the precursors of monoterpenoids (C10), sesquiterpenoids (C15), and diterpenoids (C20), respectively. Condensation of these building blocks gives rise to the precursors of sterols (C30) and carotenoids (C40). The MEP/DOXP pathway is absent in higher animals and fungi, but in green plants the MEP/DOXP and mevalonate pathways co-exist in separate cellular compartments. The MEP/DOXP pathway, operating in the plastids, is responsible for the formation of essential oil monoterpenes and linalyl acetate, some sesquiterpenes, diterpenes, and carotenoids and phytol. The mevalonate pathway, operating in the cytosol, gives rise to triterpenes, sterols, and most sesquiterpenes.

## C5 isoprenoid biosynthesis, non-mevalonate pathway (module M00096, complete in this genome)
(1) D-Glyceraldehyde 3-phosphate + Pyruvate <=> 1-Deoxy-D-xylulose 5-phosphate. Pyruvate + D-Glyceraldehyde 3-phosphate <=> 1-Deoxy-D-xylulose 5-phosphate + CO2 (R05636, EC 2.2.1.7). Catalysed by 1-deoxy-D-xylulose-5-phosphate synthase: dxs (PAJ_0302), dxs (PAJ_0889).
(2) 1-Deoxy-D-xylulose 5-phosphate => 2-C-Methyl-D-erythritol 4-phosphate. 2-C-Methyl-D-erythritol 4-phosphate + NADP+ <=> 1-Deoxy-D-xylulose 5-phosphate + NADPH + H+ (R05688, EC 1.1.1.267). Catalysed by 1-deoxy-D-xylulose-5-phosphate reductoisomerase: dxr (PAJ_0143).
(3) 2-C-Methyl-D-erythritol 4-phosphate => 4-(Cytidine 5'-diphospho)-2-C-methyl-D-erythritol. 2-C-Methyl-D-erythritol 4-phosphate + CTP <=> 4-(Cytidine 5'-diphospho)-2-C-methyl-D-erythritol + Diphosphate (R05633, EC 2.7.7.60). Catalysed by 2-C-methyl-D-erythritol 4-phosphate cytidylyltransferase: ispD (PAJ_2323).
(4) 4-(Cytidine 5'-diphospho)-2-C-methyl-D-erythritol => 2-Phospho-4-(cytidine 5'-diphospho)-2-C-methyl-D-erythritol. 4-(Cytidine 5'-diphospho)-2-C-methyl-D-erythritol + ATP <=> 2-Phospho-4-(cytidine 5'-diphospho)-2-C-methyl-D-erythritol + ADP (R05634, EC 2.7.1.148). Catalysed by 4-diphosphocytidyl-2-C-methyl-D-erythritol kinase: ispE (PAJ_0989).
(5) 2-Phospho-4-(cytidine 5'-diphospho)-2-C-methyl-D-erythritol => 2-C-Methyl-D-erythritol 2,4-cyclodiphosphate. 2-Phospho-4-(cytidine 5'-diphospho)-2-C-methyl-D-erythritol <=> 2-C-Methyl-D-erythritol 2,4-cyclodiphosphate + CMP (R05637, EC 4.6.1.12). Catalysed by 2-C-methyl-D-erythritol 2,4-cyclodiphosphate synthase: ispF (PAJ_2322).
(6) 2-C-Methyl-D-erythritol 2,4-cyclodiphosphate => 1-Hydroxy-2-methyl-2-butenyl 4-diphosphate. 2-C-Methyl-D-erythritol 2,4-cyclodiphosphate + 2 Reduced ferredoxin <=> 1-Hydroxy-2-methyl-2-butenyl 4-diphosphate + H2O + 2 Oxidized ferredoxin (R08689, EC 1.17.7.1). Catalysed by (E)-4-hydroxy-3-methylbut-2-enyl-diphosphate synthase: ispG (PAJ_2145). Alternatively: 1-Hydroxy-2-methyl-2-butenyl 4-diphosphate + H2O + Oxidized flavodoxin <=> 2-C-Methyl-D-erythritol 2,4-cyclodiphosphate + Reduced flavodoxin (R10859, EC 1.17.7.3). Catalysed by (E)-4-hydroxy-3-methylbut-2-enyl-diphosphate synthase: ispG.
(7) 1-Hydroxy-2-methyl-2-butenyl 4-diphosphate => Isopentenyl diphosphate. 1-Hydroxy-2-methyl-2-butenyl 4-diphosphate + 2 Reduced ferredoxin + 2 H+ <=> Isopentenyl diphosphate + 2 Oxidized ferredoxin + H2O (R05884, EC 1.17.7.4). Catalysed by 4-hydroxy-3-methylbut-2-en-1-yl diphosphate reductase: ispH (PAJ_0018).
(8) Isopentenyl diphosphate <=> Dimethylallyl diphosphate (R01123, EC 5.3.3.2). Catalysed by isopentenyl-diphosphate Delta-isomerase: idi (PAJ_0571).

## C10-C20 isoprenoid biosynthesis, bacteria (module M00364, complete in this genome)
(1) Dimethylallyl diphosphate + Isopentenyl diphosphate => Geranyl diphosphate. Dimethylallyl diphosphate + Isopentenyl diphosphate <=> Diphosphate + Geranyl diphosphate (R01658, EC 2.5.1.1). Catalysed by farnesyl diphosphate synthase: ispA (PAJ_0303); geranylgeranyl diphosphate synthase, type II: crtE (PAJ_p0126).
(2) Geranyl diphosphate + Isopentenyl diphosphate => trans,trans-Farnesyl diphosphate. Geranyl diphosphate + Isopentenyl diphosphate <=> Diphosphate + trans,trans-Farnesyl diphosphate (R02003, EC 2.5.1.10). Catalysed by farnesyl diphosphate synthase: ispA; geranylgeranyl diphosphate synthase, type II: crtE.
(3) trans,trans-Farnesyl diphosphate + Isopentenyl diphosphate => Geranylgeranyl diphosphate. trans,trans-Farnesyl diphosphate + Isopentenyl diphosphate <=> Diphosphate + Geranylgeranyl diphosphate (R02061, EC 2.5.1.29). Catalysed by geranylgeranyl diphosphate synthase, type II: crtE.

## Further reactions
  trans-Anhydromevalonate 5-phosphate => Isopentenyl phosphate. trans-Anhydromevalonate 5-phosphate <=> Isopentenyl phosphate + CO2 (R12895, EC 4.1.1.126). Catalysed by flavin prenyltransferase: pad1 (PAJ_0970), ubiX (PAJ_1952).
  1-Hydroxy-2-methyl-2-butenyl 4-diphosphate => Dimethylallyl diphosphate. Dimethylallyl diphosphate + 2 Oxidized ferredoxin + H2O <=> 1-Hydroxy-2-methyl-2-butenyl 4-diphosphate + 2 Reduced ferredoxin + 2 H+ (R08210, EC 1.17.7.4). Catalysed by 4-hydroxy-3-methylbut-2-en-1-yl diphosphate reductase: ispH.
  trans,trans-Farnesyl diphosphate => di-trans,poly-cis-Undecaprenyl diphosphate. trans,trans-Farnesyl diphosphate + 8 Isopentenyl diphosphate <=> di-trans,poly-cis-Undecaprenyl diphosphate + 8 Diphosphate (R06447, EC 2.5.1.31). Catalysed by undecaprenyl diphosphate synthase: uppS (PAJ_0144).
  trans,trans-Farnesyl diphosphate => all-trans-Octaprenyl diphosphate. trans,trans-Farnesyl diphosphate + 5 Isopentenyl diphosphate <=> all-trans-Octaprenyl diphosphate + 5 Diphosphate (R09248, EC 2.5.1.90). Catalysed by octaprenyl-diphosphate synthase: ispB (PAJ_3588).

## Compounds on the reference map, across all species
Pyruvate; Acetyl-CoA; D-Glyceraldehyde 3-phosphate; Isopentenyl diphosphate; Dimethylallyl diphosphate; Acetoacetyl-CoA; Geranyl diphosphate; Geranylgeranyl diphosphate; (S)-3-Hydroxy-3-methylglutaryl-CoA; (R)-Mevalonate; trans,trans-Farnesyl diphosphate; Dolichyl diphosphate; (R)-5-Phosphomevalonate; (2E,6E)-Farnesol; (R)-5-Diphosphomevalonate; all-trans-Hexaprenyl diphosphate; cis-1,4-Polyisoprene; 2-trans,6-trans-Farnesal; all-trans-Nonaprenyl diphosphate; all-trans-Octaprenyl diphosphate; all-trans-Heptaprenyl diphosphate; Protein C-terminal S-farnesyl-L-cysteine; di-trans,poly-cis-Undecaprenyl diphosphate; Protein C-terminal S-farnesyl-L-cysteine methyl ester; Phytyl diphosphate; ditrans,polycis-Polyprenyl diphosphate; 2-C-Methyl-D-erythritol 4-phosphate; 4-(Cytidine 5'-diphospho)-2-C-methyl-D-erythritol; 2-Phospho-4-(cytidine 5'-diphospho)-2-C-methyl-D-erythritol; 1-Deoxy-D-xylulose 5-phosphate; 2-C-Methyl-D-erythritol 2,4-cyclodiphosphate; 1-Hydroxy-2-methyl-2-butenyl 4-diphosphate; Isoprene; 2-cis,6-trans-Farnesyl diphosphate; all-trans-Decaprenyl diphosphate; trans,octacis-Decaprenyl diphosphate; Farnesylcysteine; 2-cis,6-cis-Farnesyl diphosphate; tritrans,heptacis-Undecaprenyl diphosphate; trans,polycis-Polyprenyl diphosphate; S-Farnesyl protein; trans,trans-Farnesyl phosphate

## Modules complete in this genome
  C10-C20 isoprenoid biosynthesis, bacteria (M00364)
  C5 isoprenoid biosynthesis, non-mevalonate pathway (M00096)
